One subsystem of AGORA2 Escherichia coli O103H2 str 12009, a genome-scale metabolic model of Escherichia coli O103H2 str 12009, version 2.01: 7 reactions and 6 genes.

- Cyanate + Water => Carbamate in the cytosol. carbamate hydro-lyase (EC 4.2.1.104), encoded by WP_000616241.1 or ECO103_RS01685.
- Carbamate + 2 proton <=> Carbon dioxide + Ammonium in the cytosol. carbamate hydro-lyase (EC 4.2.1.104), encoded by ECO103_RS01685 or WP_000616241.1.
- Cyanate + proton + Bicarbonate <=> Carbamate + Carbon dioxide in the cytosol. Cyanate C-N-lyase, encoded by ECO103_RS01685 or WP_000616241.1.
- Water + Nicotinamide adenine dinucleotide + Ammonium <=> 2 proton + Hydroxylamine + Nicotinamide adenine dinucleotide - reduced in the cytosol. NADH:hydroxylamine oxidoreductase, encoded by ECO103_RS04855 or WP_000458817.1.
- Nicotinamide adenine dinucleotide - reduced + 2 Nitric oxide + 2 O2 => proton + Nicotinamide adenine dinucleotide + 2 Nitrate in the cytosol. nitric oxide dioxygenase (EC 1.14.12.17), encoded by 585395.4.3219_88.peg.
- Nicotinamide adenine dinucleotide phosphate - reduced + 2 Nitric oxide + 2 O2 => proton + Nicotinamide adenine dinucleotide phosphate + 2 Nitrate in the cytosol. nitric oxide dioxygenase (EC 1.14.12.17), encoded by 585395.4.3219_88.peg.
- Water + 2 proton + (-)-Ureidoglycolate => Carbon dioxide + glyoxylate + 2 Ammonium in the cytosol. Ureidoglycolate hydrolase (EC 3.5.3.19), encoded by ECO103_RS02500.

Subsystem: Nitrogen metabolism